A KEGG organism pathway
Organism: Treponema pallidum subsp. pertenue Gauthier (Prokaryotes > Bacteria > Spirochaetota > Treponema)
The steps and any description are KEGG's general ones. This genome's genes are matched to them by orthology.

## Genes
ntpA2 (TPEGAU_0529): two-sector ATPase, V(1) subunit A [K02117; EC 7.1.2.2, 7.2.2.1]
ntpA1 (TPEGAU_0426): two-sector ATPase, V(1) subunit A [K02117; EC 7.1.2.2, 7.2.2.1]
ntpB2 (TPEGAU_0528): two-sector ATPase, V(1) subunit B [K02118]
ntpB1 (TPEGAU_0427): two-sector ATPase, V(1) subunit B [K02118]
ntpD2 (TPEGAU_0527): two-sector ATPase, V(1) subunit D [K02120]
ntpD1 (TPEGAU_0428): two-sector ATPase, V(1) subunit D [K02120]
TPEGAU_0530: hypothetical protein [K02121]
ntpE (TPEGAU_0424): two-sector ATPase, V(1) subunit E [K02121]
TPEGAU_0535: hypothetical protein [K02107]
ntpI2 (TPEGAU_0533): two-sector ATPase, V(0) subunit I [K02123]
ntpI1 (TPEGAU_0429): two-sector ATPase, V(0) subunit I [K02123]
ntpK (TPEGAU_0430): two-sector ATPase, V(0) subunit K [K02124]

This pathway is Oxidative phosphorylation - Treponema pallidum subsp. pertenue Gauthier.
KEGG pathway tpg00190
Class: Metabolism > Energy metabolism
